One subsystem of Mergem of draft translated to metanetx (mergem v1.1.0) (natJimenez/eukaryo_methods), a genome-scale metabolic model of an organism or community that the file does not name: 3 reactions and 11 genes.
The model file names no subsystems; reactions are grouped by the subsystem or pathway that their identifiers have in BiGG, VMH, KEGG or MetaCyc, so a group may be only a fragment of its pathway.

1. D-ribitol-5-phosphate cytidylyltransferase
   CTP + D-ribitol 5-phosphate + H+ -> CDP-ribitol + diphosphate  (cytosol)
   Genes: gp_EGW__ZERO____EIGHT____ONE____FIVE____THREE______FOUR____SIX______ONE__

2. choline kinase
   choline + ATP -> H+ + phosphocholine + ADP  (cytosol)
   Genes: gp_EGW__ONE____TWO____THREE____SIX____ZERO______FOUR____SIX______ONE__ or gp_EGV__NINE____SEVEN____EIGHT____SEVEN____ZERO______FOUR____SIX______ONE__ or gp_EGW__ZERO____TWO____TWO____FOUR____ZERO______FOUR____SIX______ONE__ or gp_EGW__ONE____FOUR____ZERO____FOUR____TWO______FOUR____SIX______ONE__ or gp_EGW__ONE____THREE____SEVEN____SEVEN____NINE______FOUR____SIX______ONE__ or gp_EGW__ONE____THREE____SEVEN____EIGHT____ZERO______FOUR____SIX______ONE__

3. CTP:phosphocholine cytidylyltransferase
   CTP + phosphocholine + H+ -> CDP-choline + diphosphate  (cytosol)
   Genes: gp_EGW__ONE____FOUR____ONE____ZERO____SIX______FOUR____SIX______ONE__ or gp_EGV__NINE____SIX____THREE____EIGHT____SIX______FOUR____SIX______ONE__ or gp_EGV__NINE____SIX____TWO____FIVE____EIGHT______FOUR____SIX______ONE__ or gp_EGV__NINE____SIX____TWO____FIVE____NINE______FOUR____SIX______ONE__

Subsystem: type IV lipoteichoic acid biosynthesis (S. pneumoniae)